One subsystem of GCA_013304445.1 (dienerlab/2026_strain_course), a genome-scale metabolic model of an organism or community that the file does not name: 9 reactions and 1 gene.

1. (3R)-3-Hydroxyacyl-CoA:NADP+ oxidoreductase, EC 1.1.1.36
   NADP + (R)-3-Hydroxyacyl-CoA <-> H+ + NADPH + 3-Oxoacyl-CoA  (cytosol)
   KEGG R01779; MetaNetX MNXR107165

2. 3_Hydroxybutyryl_CoA_reductase, EC 1.1.1.36
   NAD + M_3_Hydroxybutyryl_CoA <-> 2 H+ + NADH + Acetoacetyl-CoA  (cytosol)
   Genes: JAAITA010000001_1_294

3. (R)-3-Hydroxybutanoyl-CoA:NADP+ oxidoreductase, EC 1.1.1.36
   H+ + NADPH + Acetoacetyl-CoA -> NADP + (R)-3-Hydroxybutanoyl-CoA  (cytosol)
   Genes: JAAITA010000001_1_294
   KEGG R01977; MetaNetX MNXR107256

4. (S)-3-Hydroxybutanoyl-CoA:NADP+ oxidoreductase, EC 1.1.1.36
   2 H+ + NADPH + Acetoacetyl-CoA -> NADP + 3-Hydroxybutanoyl-CoA  (cytosol)
   Genes: JAAITA010000001_1_294
   KEGG R05576; MetaNetX MNXR109694

5. (3R)-3-Hydroxyacyl-CoA:NADP+ oxidoreductase, EC 1.1.1.36
   H+ + NADPH + 3-Oxodecanoyl-CoA <-> NADP + (R)-Hydroxydecanoyl-CoA  (cytosol)
   Genes: JAAITA010000001_1_294

6. (R)-Hydroxyacyl-CoA:NADP oxidoreductase, EC 1.1.1.36
   H+ + NADPH + 3-Oxododecanoyl-CoA <-> NADP + (R)-3-Hydroxydodecanoyl-CoA  (cytosol)
   Genes: JAAITA010000001_1_294

7. (3R)-3-Hydroxyacyl-CoA:NADP+ oxidoreductase, EC 1.1.1.36
   H+ + NADPH + 3-Oxotetradecanoyl-CoA <-> NADP + (R)-3-hydroxytetradecanoyl-coa  (cytosol)
   Genes: JAAITA010000001_1_294

8. (3R)-3-Hydroxyacyl-CoA:NADP+ oxidoreductase, EC 1.1.1.36
   H+ + NADPH + 3-Oxohexanoyl-CoA <-> NADP + (R)-Hydroxyhexanoyl-CoA  (cytosol)
   Genes: JAAITA010000001_1_294

9. (3R)-3-Hydroxyacyl-CoA:NADP+ oxidoreductase, EC 1.1.1.36
   H+ + NADPH + 3-Oxooctanoyl-CoA <-> NADP + (R)-Hydroxyoctanoyl-CoA  (cytosol)
   Genes: JAAITA010000001_1_294

Subsystem: polyhydroxybutanoate biosynthesis